Biosynthesis of secondary metabolites - Solanum verrucosum (part 1 of 3)
KEGG pathway sver01110
Organism: Solanum verrucosum (Eukaryotes > Plants > Eudicots > Nightshade family)
Genes are placed on KEGG's reference pathway by orthology. The organism may not use every step.
Only part of this genome's gene assignments is listed here.
Class: Pathway map

## Jasmonic acid biosynthesis (module M00113, complete in this genome)
(1) (9Z,12Z,15Z)-Octadecatrienoic acid <=> 13(S)-HPOT. (9Z,12Z,15Z)-Octadecatrienoic acid + Oxygen <=> 13(S)-HPOT (R07869, EC 1.13.11.12). Catalysed by lipoxygenase: 125818159, 125820610.
(2) 13(S)-HPOT <=> (9Z,15Z)-(13S)-12,13-Epoxyoctadeca-9,11,15-trienoic acid. 13(S)-HPOT <=> (9Z,15Z)-(13S)-12,13-Epoxyoctadeca-9,11,15-trienoic acid + H2O (R07863, EC 4.2.1.92). Catalysed by hydroperoxide dehydratase: 125817456, 125821620.
(3) (9Z,15Z)-(13S)-12,13-Epoxyoctadeca-9,11,15-trienoic acid <=> (9S,13S,15Z)-12-Oxophyto-10,15-dienoate. Reaction R03402.
(4) (9S,13S,15Z)-12-Oxophyto-10,15-dienoate <=> (9S,13S,15Z)-12-Oxo-10,11-dihydrophyto-15-enoate. Reaction R03401.
(5) (9S,13S,15Z)-12-Oxo-10,11-dihydrophyto-15-enoate <=> OPC8-CoA. Reaction R07887.
(6) OPC8-CoA <=> trans-2-Enoyl-OPC8-CoA. OPC8-CoA + FAD <=> trans-2-Enoyl-OPC8-CoA + FADH2 (R07888, EC 1.3.3.6). Catalysed by acyl-CoA oxidase: 125829463, 125840009.
(7) trans-2-Enoyl-OPC8-CoA <=> 3-Oxo-OPC8-CoA. Reaction R07889 or R07890.
(8) 3-Oxo-OPC8-CoA <=> OPC6-CoA. OPC6-CoA + Acetyl-CoA <=> CoA + 3-Oxo-OPC8-CoA (R07891, EC 2.3.1.16). Catalysed by acetyl-CoA acyltransferase 1: 125808743.
(9) OPC6-CoA <=> trans-2-Enoyl-OPC6-CoA. OPC6-CoA + FAD <=> trans-2-Enoyl-OPC6-CoA + FADH2 (R07892, EC 1.3.3.6). Catalysed by acyl-CoA oxidase: 125829463, 125840009.
(10) trans-2-Enoyl-OPC6-CoA <=> 3-Oxo-OPC6-CoA. Reaction R07893 or R07894.
(11) 3-Oxo-OPC6-CoA <=> OPC4-CoA. OPC4-CoA + Acetyl-CoA <=> CoA + 3-Oxo-OPC6-CoA (R07895, EC 2.3.1.16). Catalysed by acetyl-CoA acyltransferase 1: 125808743.
(12) OPC4-CoA <=> trans-2-Enoyl-OPC4-CoA. OPC4-CoA + FAD <=> trans-2-Enoyl-OPC4-CoA + FADH2 (R07896, EC 1.3.3.6). Catalysed by acyl-CoA oxidase: 125829463, 125840009.
(13) trans-2-Enoyl-OPC4-CoA <=> 3-Oxo-OPC4-CoA. Reaction R07897 or R07898.
(14) 3-Oxo-OPC4-CoA <=> (+)-7-Isojasmonic acid CoA. (+)-7-Isojasmonic acid CoA + Acetyl-CoA <=> CoA + 3-Oxo-OPC4-CoA (R07899, EC 2.3.1.16). Catalysed by acetyl-CoA acyltransferase 1: 125808743.
(15) (+)-7-Isojasmonic acid CoA => (+)-7-Isojasmonic acid. Reaction R07902.

## Histidine biosynthesis, PRPP => histidine (module M00026, complete in this genome)
(1) 5-Phospho-alpha-D-ribose 1-diphosphate <=> 1-(5-Phospho-D-ribosyl)-ATP. 1-(5-Phospho-D-ribosyl)-ATP + Diphosphate <=> ATP + 5-Phospho-alpha-D-ribose 1-diphosphate (R01071, EC 2.4.2.17). Catalysed by ATP phosphoribosyltransferase: 125815911.
(2) 1-(5-Phospho-D-ribosyl)-ATP <=> Phosphoribosyl-AMP. 1-(5-Phospho-D-ribosyl)-ATP + H2O <=> Phosphoribosyl-AMP + Diphosphate (R04035, EC 3.6.1.31). Catalysed by phosphoribosyl-AMP cyclohydrolase / phosphoribosyl-ATP pyrophosphohydrolase: 125828532.
(3) Phosphoribosyl-AMP <=> 5-(5-Phospho-D-ribosylaminoformimino)-1-(5-phosphoribosyl)-imidazole-4-carboxamide. Phosphoribosyl-AMP + H2O <=> 5-(5-Phospho-D-ribosylaminoformimino)-1-(5-phosphoribosyl)-imidazole-4-carboxamide (R04037, EC 3.5.4.19). Catalysed by phosphoribosyl-AMP cyclohydrolase / phosphoribosyl-ATP pyrophosphohydrolase: 125828532.
(4) 5-(5-Phospho-D-ribosylaminoformimino)-1-(5-phosphoribosyl)-imidazole-4-carboxamide <=> N-(5'-Phospho-D-1'-ribulosylformimino)-5-amino-1-(5''-phospho-D-ribosyl)-4-imidazolecarboxamide. Reaction R04640.
(5) N-(5'-Phospho-D-1'-ribulosylformimino)-5-amino-1-(5''-phospho-D-ribosyl)-4-imidazolecarboxamide <=> D-erythro-1-(Imidazol-4-yl)glycerol 3-phosphate. N-(5'-Phospho-D-1'-ribulosylformimino)-5-amino-1-(5''-phospho-D-ribosyl)-4-imidazolecarboxamide + L-Glutamine <=> D-erythro-1-(Imidazol-4-yl)glycerol 3-phosphate + 1-(5'-Phosphoribosyl)-5-amino-4-imidazolecarboxamide + L-Glutamate (R04558, EC 4.3.2.10). Catalysed by imidazole glycerol-phosphate synthase: 125840769.
(6) D-erythro-1-(Imidazol-4-yl)glycerol 3-phosphate <=> 3-(Imidazol-4-yl)-2-oxopropyl phosphate. Reaction R03457.
(7) 3-(Imidazol-4-yl)-2-oxopropyl phosphate <=> L-Histidinol phosphate. L-Histidinol phosphate + 2-Oxoglutarate <=> 3-(Imidazol-4-yl)-2-oxopropyl phosphate + L-Glutamate (R03243, EC 2.6.1.9). Catalysed by histidinol-phosphate aminotransferase: 125818667.
(8) L-Histidinol phosphate <=> L-Histidinol. L-Histidinol phosphate + H2O <=> L-Histidinol + Orthophosphate (R03013, EC 3.1.3.15). Catalysed by inositol-phosphate phosphatase / L-galactose 1-phosphate phosphatase / histidinol-phosphatase: 125816674.
(9) L-Histidinol <=> L-Histidinal. L-Histidinol + NAD+ <=> L-Histidinal + NADH + H+ (R03012, EC 1.1.1.23). Catalysed by histidinol dehydrogenase: 125836639.
(10) L-Histidinal <=> L-Histidine. L-Histidinal + H2O + NAD+ <=> L-Histidine + NADH + H+ (R01163, EC 1.1.1.23). Catalysed by histidinol dehydrogenase: 125836639.

## Phylloquinone biosynthesis, chorismate (+ phytyl-PP) => phylloquinol (module M00932, complete in this genome)
(1) Chorismate <=> Isochorismate (R01717, EC 5.4.4.2). Catalysed by isochorismate synthase / 2-succinyl-5-enolpyruvyl-6-hydroxy-3-cyclohexene-1-carboxylate synthase / 2-succinyl-6-hydroxy-2,4-cyclohexadiene-1-carboxylate synthase / o-succinylbenzoate synthase: 125828089.
(2) Isochorismate <=> 2-Succinyl-5-enolpyruvyl-6-hydroxy-3-cyclohexene-1-carboxylate. Isochorismate + 2-Oxoglutarate <=> 2-Succinyl-5-enolpyruvyl-6-hydroxy-3-cyclohexene-1-carboxylate + CO2 (R08165, EC 2.2.1.9). Catalysed by isochorismate synthase / 2-succinyl-5-enolpyruvyl-6-hydroxy-3-cyclohexene-1-carboxylate synthase / 2-succinyl-6-hydroxy-2,4-cyclohexadiene-1-carboxylate synthase / o-succinylbenzoate synthase: 125828089.
(3) 2-Succinyl-5-enolpyruvyl-6-hydroxy-3-cyclohexene-1-carboxylate <=> (1R,6R)-6-Hydroxy-2-succinylcyclohexa-2,4-diene-1-carboxylate. 2-Succinyl-5-enolpyruvyl-6-hydroxy-3-cyclohexene-1-carboxylate <=> (1R,6R)-6-Hydroxy-2-succinylcyclohexa-2,4-diene-1-carboxylate + Pyruvate (R08166, EC 4.2.99.20). Catalysed by isochorismate synthase / 2-succinyl-5-enolpyruvyl-6-hydroxy-3-cyclohexene-1-carboxylate synthase / 2-succinyl-6-hydroxy-2,4-cyclohexadiene-1-carboxylate synthase / o-succinylbenzoate synthase: 125828089.
(4) (1R,6R)-6-Hydroxy-2-succinylcyclohexa-2,4-diene-1-carboxylate <=> 2-Succinylbenzoate. 2-Succinylbenzoate + H2O <=> (1R,6R)-6-Hydroxy-2-succinylcyclohexa-2,4-diene-1-carboxylate (R04031, EC 4.2.1.113). Catalysed by isochorismate synthase / 2-succinyl-5-enolpyruvyl-6-hydroxy-3-cyclohexene-1-carboxylate synthase / 2-succinyl-6-hydroxy-2,4-cyclohexadiene-1-carboxylate synthase / o-succinylbenzoate synthase: 125828089.
(5) 2-Succinylbenzoate <=> 2-Succinylbenzoyl-CoA. ATP + 2-Succinylbenzoate + CoA <=> AMP + Diphosphate + 2-Succinylbenzoyl-CoA (R04030, EC 6.2.1.26). Catalysed by o-succinylbenzoate---CoA ligase: 125836544.
(6) 2-Succinylbenzoyl-CoA <=> 1,4-Dihydroxy-2-naphthoyl-CoA. Reaction R07263.
(7) 1,4-Dihydroxy-2-naphthoyl-CoA <=> 1,4-Dihydroxy-2-naphthoate. Reaction R07262.
(8) 1,4-Dihydroxy-2-naphthoate => 2-Carboxy-1,4-naphthoquinone. Reaction R12254.
(9) 2-Carboxy-1,4-naphthoquinone + Phytyl diphosphate <=> 2-Phytyl-1,4-naphthoquinone. Phytyl diphosphate + 2-Carboxy-1,4-naphthoquinone <=> 2-Phytyl-1,4-naphthoquinone + Diphosphate + CO2 (R12255, EC 2.5.1.130). Catalysed by 2-carboxy-1,4-naphthoquinone phytyltransferase: 125816110.
(10) 2-Phytyl-1,4-naphthoquinone <=> Demethylphylloquinol. 2-Phytyl-1,4-naphthoquinone + NADPH + H+ <=> Demethylphylloquinol + NADP+ (R11061, EC 1.6.5.12). Catalysed by demethylphylloquinone reductase: 125810406.
(11) Demethylphylloquinol <=> Phylloquinol. Demethylphylloquinol + S-Adenosyl-L-methionine <=> Phylloquinol + S-Adenosyl-L-homocysteine (R04994, EC 2.1.1.329). Catalysed by demethylphylloquinol methyltransferase: 125823505.

## Lysine biosynthesis, DAP aminotransferase pathway, aspartate => lysine (module M00527, complete in this genome)
(1) L-Aspartate <=> 4-Phospho-L-aspartate. ATP + L-Aspartate <=> ADP + 4-Phospho-L-aspartate (R00480, EC 2.7.2.4). Catalysed by aspartate kinase: 125813138.
(2) 4-Phospho-L-aspartate <=> L-Aspartate 4-semialdehyde. L-Aspartate 4-semialdehyde + Orthophosphate + NADP+ <=> 4-Phospho-L-aspartate + NADPH + H+ (R02291, EC 1.2.1.11). Catalysed by aspartate-semialdehyde dehydrogenase: 125813147.
(3) L-Aspartate 4-semialdehyde <=> (2S,4S)-4-Hydroxy-2,3,4,5-tetrahydrodipicolinate. Reaction R10147.
(4) (2S,4S)-4-Hydroxy-2,3,4,5-tetrahydrodipicolinate <=> 2,3,4,5-Tetrahydrodipicolinate. 2,3,4,5-Tetrahydrodipicolinate + NAD+ + H2O <=> (2S,4S)-4-Hydroxy-2,3,4,5-tetrahydrodipicolinate + NADH + H+ (R04198, EC 1.17.1.8). Catalysed by 4-hydroxy-tetrahydrodipicolinate reductase: 125816241. Alternatively: 2,3,4,5-Tetrahydrodipicolinate + NADP+ + H2O <=> (2S,4S)-4-Hydroxy-2,3,4,5-tetrahydrodipicolinate + NADPH + H+ (R04199, EC 1.17.1.8). Catalysed by 4-hydroxy-tetrahydrodipicolinate reductase: 125816241.
(5) 2,3,4,5-Tetrahydrodipicolinate <=> LL-2,6-Diaminoheptanedioate. Reaction R07613.
(6) LL-2,6-Diaminoheptanedioate <=> meso-2,6-Diaminoheptanedioate (R02735, EC 5.1.1.7). Catalysed by diaminopimelate epimerase: 125833403.
(7) meso-2,6-Diaminoheptanedioate <=> L-Lysine. Reaction R00451.

## C5 isoprenoid biosynthesis, mevalonate pathway (module M00095, complete in this genome)
(1) Acetyl-CoA <=> Acetoacetyl-CoA. 2 Acetyl-CoA <=> CoA + Acetoacetyl-CoA (R00238, EC 2.3.1.16). Catalysed by acetyl-CoA acyltransferase 1: 125808743.
(2) Acetoacetyl-CoA + Acetyl-CoA <=> (S)-3-Hydroxy-3-methylglutaryl-CoA. (S)-3-Hydroxy-3-methylglutaryl-CoA + CoA <=> Acetyl-CoA + H2O + Acetoacetyl-CoA (R01978, EC 2.3.3.10). Catalysed by hydroxymethylglutaryl-CoA synthase: 125834663.
(3) (S)-3-Hydroxy-3-methylglutaryl-CoA <=> (R)-Mevalonate. Reaction R02082.
(4) (R)-Mevalonate <=> (R)-5-Phosphomevalonate. ATP + (R)-Mevalonate <=> ADP + (R)-5-Phosphomevalonate (R02245, EC 2.7.1.36). Catalysed by mevalonate kinase: 125816024.
(5) (R)-5-Phosphomevalonate <=> (R)-5-Diphosphomevalonate. ATP + (R)-5-Phosphomevalonate <=> ADP + (R)-5-Diphosphomevalonate (R03245, EC 2.7.4.2). Catalysed by phosphomevalonate kinase: 125825031.
(6) (R)-5-Diphosphomevalonate <=> Isopentenyl diphosphate. Reaction R01121.
(7) Isopentenyl diphosphate <=> Dimethylallyl diphosphate. Reaction R01123.

## Gibberellin A12 biosynthesis, plants, GAPP => GA12 (module M00927, complete in this genome)
(1) Geranylgeranyl diphosphate <=> ent-Copalyl diphosphate. Reaction R02068.
(2) ent-Copalyl diphosphate <=> ent-Kaurene. ent-Copalyl diphosphate <=> ent-Kaurene + Diphosphate (R05092, EC 4.2.3.19). Catalysed by ent-kaurene synthase: 125807247.
(3) ent-Kaurene <=> Kaur-16-en-18-ol. Reaction R06291.
(4) Kaur-16-en-18-ol <=> Kaur-16-en-18-al. Reaction R06292.
(5) Kaur-16-en-18-al <=> Kaur-16-en-18-oic acid. Reaction R06293.
(6) Kaur-16-en-18-oic acid <=> ent-7alpha-Hydroxykaur-16-en-19-oic acid. Kaur-16-en-18-oic acid + [Reduced NADPH---hemoprotein reductase] + Oxygen <=> ent-7alpha-Hydroxykaur-16-en-19-oic acid + [Oxidized NADPH---hemoprotein reductase] + H2O (R06294, EC 1.14.14.107). Catalysed by ent-kaurenoic acid monooxygenase: 125833691.
(7) ent-7alpha-Hydroxykaur-16-en-19-oic acid <=> Gibberellin A12 aldehyde. ent-7alpha-Hydroxykaur-16-en-19-oic acid + [Reduced NADPH---hemoprotein reductase] + Oxygen <=> Gibberellin A12 aldehyde + [Oxidized NADPH---hemoprotein reductase] + 2 H2O (R06295, EC 1.14.14.107). Catalysed by ent-kaurenoic acid monooxygenase: 125833691.
(8) Gibberellin A12 aldehyde <=> Gibberellin A12. Gibberellin A12 aldehyde + [Reduced NADPH---hemoprotein reductase] + Oxygen <=> Gibberellin A12 + [Oxidized NADPH---hemoprotein reductase] + H2O (R06297, EC 1.14.14.107). Catalysed by ent-kaurenoic acid monooxygenase: 125833691.

## Tryptophan biosynthesis, chorismate => tryptophan (module M00023, complete in this genome)
(1) Chorismate <=> Anthranilate. Chorismate + Ammonia <=> Anthranilate + Pyruvate + H2O (R00985, EC 4.1.3.27). Catalysed by anthranilate synthase component I: 125835125; anthranilate synthase component II: 125811492. Alternatively: Chorismate + L-Glutamine <=> Anthranilate + Pyruvate + L-Glutamate (R00986, EC 4.1.3.27). Catalysed by anthranilate synthase component I: 125835125; anthranilate synthase component II: 125811492.
(2) Anthranilate <=> N-(5-Phospho-D-ribosyl)anthranilate. Reaction R01073.
(3) N-(5-Phospho-D-ribosyl)anthranilate <=> 1-(2-Carboxyphenylamino)-1-deoxy-D-ribulose 5-phosphate. Reaction R03509.
(4) 1-(2-Carboxyphenylamino)-1-deoxy-D-ribulose 5-phosphate <=> Indoleglycerol phosphate. Reaction R03508.
(5) Indoleglycerol phosphate <=> L-Tryptophan. L-Serine + Indoleglycerol phosphate <=> L-Tryptophan + D-Glyceraldehyde 3-phosphate + H2O (R02722, EC 4.2.1.20). Catalysed by tryptophan synthase alpha chain: 125816425.

## Leucine biosynthesis, 2-oxoisovalerate => 2-oxoisocaproate (module M00432, complete in this genome)
(1) 3-Methyl-2-oxobutanoic acid + Acetyl-CoA <=> alpha-Isopropylmalate. Reaction R01213.
(2) alpha-Isopropylmalate <=> (2R,3S)-3-Isopropylmalate. alpha-Isopropylmalate <=> 2-Isopropylmaleate + H2O (R03968, EC 4.2.1.33). Catalysed by 3-isopropylmalate/(R)-2-methylmalate dehydratase large subunit: 125825950; 3-isopropylmalate/(R)-2-methylmalate dehydratase small subunit: 125838172. Then: (2R,3S)-3-Isopropylmalate <=> 2-Isopropylmaleate + H2O (R04001, EC 4.2.1.33). Catalysed by 3-isopropylmalate/(R)-2-methylmalate dehydratase large subunit: 125825950; 3-isopropylmalate/(R)-2-methylmalate dehydratase small subunit: 125838172.
(3) (2R,3S)-3-Isopropylmalate => 4-Methyl-2-oxopentanoate. (2R,3S)-3-Isopropylmalate + NAD+ <=> (2S)-2-Isopropyl-3-oxosuccinate + NADH + H+ (R04426, EC 1.1.1.85). Catalysed by 3-isopropylmalate dehydrogenase: 125821564. Then: 4-Methyl-2-oxopentanoate + CO2 <=> (2S)-2-Isopropyl-3-oxosuccinate (R01652). Non-enzymatic.

## Zeaxanthin biosynthesis, lycopene => beta-carotene => zeaxanthin (module M01045, complete in this genome)
(1) Lycopene <=> gamma-Carotene. Reaction R05341.
(2) gamma-Carotene <=> beta-Carotene. Reaction R03824.
(3) beta-Carotene <=> beta-Cryptoxanthin. beta-Carotene + 2 Reduced ferredoxin + H+ + Oxygen <=> beta-Cryptoxanthin + 2 Oxidized ferredoxin + H2O (R07558, EC 1.14.-.-). Catalysed by beta-ring hydroxylase: 125831591.
(4) beta-Cryptoxanthin <=> Zeaxanthin. beta-Cryptoxanthin + 2 Reduced ferredoxin + H+ + Oxygen <=> Zeaxanthin + 2 Oxidized ferredoxin + H2O (R07559, EC 1.14.-.-). Catalysed by beta-ring hydroxylase: 125831591.

## Castasterone biosynthesis, plants, campesterol => castasterone (module M00371, partly present)
(1) Campesterol <=> 22alpha-Hydroxy-campesterol. Campesterol + Oxygen + [Reduced NADPH---hemoprotein reductase] <=> 22alpha-Hydroxy-campesterol + [Oxidized NADPH---hemoprotein reductase] + H2O (R07445, EC 1.14.14.178). Catalysed by steroid 22S-hydroxylase: 125822122.
(2) 22alpha-Hydroxy-campesterol <=> (22S)-22-Hydroxycampest-4-en-3-one. 22alpha-Hydroxy-campesterol + [Reduced NADPH---hemoprotein reductase] + Oxygen <=> (22S)-22-Hydroxycampest-4-en-3-one + [Oxidized NADPH---hemoprotein reductase] + 2 H2O (R07446, EC 1.14.19.79). Catalysed by 3beta,22alpha-dihydroxysteroid 3-dehydrogenase: 125839131.
(3) (22S)-22-Hydroxycampest-4-en-3-one <=> 22alpha-Hydroxy-5alpha-campestan-3-one. Reaction R07447.
(4) 22alpha-Hydroxy-5alpha-campestan-3-one <=> 3-Dehydro-6-deoxoteasterone. 22alpha-Hydroxy-5alpha-campestan-3-one + [Reduced NADPH---hemoprotein reductase] + Oxygen <=> 3-Dehydro-6-deoxoteasterone + [Oxidized NADPH---hemoprotein reductase] + H2O (R07791, EC 1.14.14.147). Catalysed by 3-epi-6-deoxocathasterone 23-monooxygenase: 125820829.
(5) 3-Dehydro-6-deoxoteasterone => 6-Deoxotyphasterol. Reaction R07473.
(6) 6-Deoxotyphasterol <=> 6-Deoxocastasterone. 6-Deoxotyphasterol + NADPH + H+ + Oxygen <=> 6-Deoxocastasterone + NADP+ + H2O (R07474, EC 1.14.-.-). Catalysed by typhasterol/6-deoxotyphasterol 2alpha-hydroxylase: 125820621.
(7) 6-Deoxocastasterone <=> 6alpha-Hydroxycastasterone. 6-Deoxocastasterone + Oxygen + [Reduced NADPH---hemoprotein reductase] <=> 6alpha-Hydroxycastasterone + H2O + [Oxidized NADPH---hemoprotein reductase] (R07450, EC 1.14.14.179). Catalysed by brassinosteroid 6-oxygenase: 125810749.
(8) 6alpha-Hydroxycastasterone <=> Castasterone. 6alpha-Hydroxycastasterone + Oxygen + [Reduced NADPH---hemoprotein reductase] <=> Castasterone + 2 H2O + [Oxidized NADPH---hemoprotein reductase] (R07451, EC 1.14.14.179). Catalysed by brassinosteroid 6-oxygenase: 125810749.

## Photorespiration (module M00532, partly present)
(1) D-Ribulose 1,5-bisphosphate <=> 2-Phosphoglycolate + 3-Phospho-D-glycerate. D-Ribulose 1,5-bisphosphate + Oxygen <=> 3-Phospho-D-glycerate + 2-Phosphoglycolate (R03140, EC 4.1.1.39). Catalysed by ribulose-bisphosphate carboxylase large chain: 125812809, 125819264; ribulose-bisphosphate carboxylase small chain: 125810300, 125822611, 125823252, 125840159.
(2) 2-Phosphoglycolate <=> Glycolate. Reaction R01334.
(3) Glycolate + Oxygen <=> Glyoxylate + Hydrogen peroxide. Reaction R00475.
(4) Hydrogen peroxide <=> Oxygen. Reaction R00009.
(5) From the product of step 3: Glyoxylate + L-Glutamate <=> 2-Oxoglutarate + Glycine. Glycine + 2-Oxoglutarate <=> Glyoxylate + L-Glutamate (R00372, EC 2.6.1.44). Catalysed by alanine-glyoxylate transaminase / serine-glyoxylate transaminase / serine-pyruvate transaminase: 125828679.
  Alternative to step 5: Glyoxylate => Glycine. L-Alanine + Glyoxylate <=> Pyruvate + Glycine (R00369, EC 2.6.1.44). Catalysed by alanine-glyoxylate transaminase / serine-glyoxylate transaminase / serine-pyruvate transaminase: 125828679.
(6) Glycine <=> L-Serine. Reaction R00945.
(7) L-Serine + Glyoxylate <=> Hydroxypyruvate + Glycine (R00588, EC 2.6.1.45). Catalysed by alanine-glyoxylate transaminase / serine-glyoxylate transaminase / serine-pyruvate transaminase: 125828679.
(8) Hydroxypyruvate <=> D-Glycerate. D-Glycerate + NAD+ <=> Hydroxypyruvate + NADH + H+ (R01388, EC 1.1.1.29). Catalysed by glycerate dehydrogenase: 125816872.
(9) D-Glycerate <=> 3-Phospho-D-glycerate. ATP + D-Glycerate <=> ADP + 3-Phospho-D-glycerate (R01514, EC 2.7.1.31). Catalysed by D-glycerate 3-kinase: 125820560.
(10) From the product of step 7: Glycine <=> Ammonia. Glycine + Tetrahydrofolate + NAD+ <=> 5,10-Methylenetetrahydrofolate + Ammonia + CO2 + NADH + H+ (R01221, EC 1.4.1.27). Catalysed by dihydrolipoyl dehydrogenase: 125828709; glycine cleavage system T protein (aminomethyltransferase): 125822181.

## Riboflavin biosynthesis, plants and bacteria, GTP => riboflavin/FMN/FAD (module M00125, partly present)
(1) GTP <=> 2,5-Diamino-6-(5-phospho-D-ribosylamino)pyrimidin-4(3H)-one. GTP + 4 H2O <=> Formate + 2,5-Diamino-6-(5-phospho-D-ribosylamino)pyrimidin-4(3H)-one + 2 Orthophosphate (R00425, EC 3.5.4.25). Catalysed by 3,4-dihydroxy 2-butanone 4-phosphate synthase / GTP cyclohydrolase II: 125837178.
(2) 2,5-Diamino-6-(5-phospho-D-ribosylamino)pyrimidin-4(3H)-one <=> 5-Amino-6-(5'-phosphoribosylamino)uracil. Reaction R03459.
(3) 5-Amino-6-(5'-phosphoribosylamino)uracil <=> 5-Amino-6-(5'-phospho-D-ribitylamino)uracil. Reaction R03458.
(4) 5-Amino-6-(5'-phospho-D-ribitylamino)uracil <=> 5-Amino-6-(1-D-ribitylamino)uracil. 5-Amino-6-(5'-phospho-D-ribitylamino)uracil + H2O <=> 5-Amino-6-(1-D-ribitylamino)uracil + Orthophosphate (R07280, EC 3.1.3.104). Catalysed by FMN hydrolase / 5-amino-6-(5-phospho-D-ribitylamino)uracil phosphatase: 125819612; 5-amino-6-(5-phospho-D-ribitylamino)uracil phosphatase: 125826802.
(5) New starting compound: D-Ribulose 5-phosphate <=> L-3,4-Dihydroxybutan-2-one 4-phosphate. D-Ribulose 5-phosphate <=> L-3,4-Dihydroxybutan-2-one 4-phosphate + Formate (R07281, EC 4.1.99.12). Catalysed by 3,4-dihydroxy 2-butanone 4-phosphate synthase / GTP cyclohydrolase II: 125837178.
(6) 5-Amino-6-(1-D-ribitylamino)uracil + L-3,4-Dihydroxybutan-2-one 4-phosphate <=> 6,7-Dimethyl-8-(D-ribityl)lumazine. Reaction R04457.
(7) 6,7-Dimethyl-8-(D-ribityl)lumazine <=> Riboflavin. 2 6,7-Dimethyl-8-(D-ribityl)lumazine <=> Riboflavin + 5-Amino-6-(1-D-ribitylamino)uracil (R00066, EC 2.5.1.9). Catalysed by riboflavin synthase: 125817621.
(8) Riboflavin <=> FMN. Reaction R00549.
(9) FMN <=> FAD. ATP + FMN <=> Diphosphate + FAD (R00161, EC 2.7.7.2). Catalysed by FAD synthetase: 125818756.

## Siroheme biosynthesis, glutamyl-tRNA => siroheme (module M00846, partly present)
(1) L-Glutamyl-tRNA(Glu) <=> (S)-4-Amino-5-oxopentanoate. Reaction R04109.
(2) (S)-4-Amino-5-oxopentanoate <=> 5-Aminolevulinate. Reaction R02272.
(3) 5-Aminolevulinate <=> Porphobilinogen. 2 5-Aminolevulinate <=> Porphobilinogen + 2 H2O (R00036, EC 4.2.1.24). Catalysed by porphobilinogen synthase: 125826108.
(4) Porphobilinogen <=> Hydroxymethylbilane. 4 Porphobilinogen + H2O <=> Hydroxymethylbilane + 4 Ammonia (R00084, EC 2.5.1.61). Catalysed by hydroxymethylbilane synthase: 125808715.
(5) Hydroxymethylbilane <=> Uroporphyrinogen III. Hydroxymethylbilane <=> Uroporphyrinogen III + H2O (R03165, EC 4.2.1.75). Catalysed by uroporphyrinogen-III synthase: 125827631.
(6) Uroporphyrinogen III <=> Precorrin 2. 2 S-Adenosyl-L-methionine + Uroporphyrinogen III <=> 2 S-Adenosyl-L-homocysteine + Precorrin 2 (R03194, EC 2.1.1.107). Catalysed by uroporphyrin-III C-methyltransferase: 125833761.
(7) Precorrin 2 <=> Sirohydrochlorin. Reaction R03947.
(8) Sirohydrochlorin <=> Siroheme. Reaction R02864.

## Pantothenate biosynthesis, valine/L-aspartate => pantothenate (module M00119, partly present)
(1) L-Valine <=> 3-Methyl-2-oxobutanoic acid. L-Valine + 2-Oxoglutarate <=> 3-Methyl-2-oxobutanoic acid + L-Glutamate (R01214, EC 2.6.1.42). Catalysed by branched-chain amino acid aminotransferase: 125822262.
(2) 3-Methyl-2-oxobutanoic acid <=> 2-Dehydropantoate. 5,10-Methylenetetrahydrofolate + 3-Methyl-2-oxobutanoic acid + H2O <=> Tetrahydrofolate + 2-Dehydropantoate (R01226, EC 2.1.2.11). Catalysed by 3-methyl-2-oxobutanoate hydroxymethyltransferase: 125833469.
(3) 2-Dehydropantoate <=> (R)-Pantoate. Reaction R02472.
(4) New starting compound: L-Aspartate <=> beta-Alanine. Reaction R00489.
(5) (R)-Pantoate + beta-Alanine <=> Pantothenate. ATP + (R)-Pantoate + beta-Alanine <=> AMP + Diphosphate + Pantothenate (R02473, EC 6.3.2.1). Catalysed by pantoate--beta-alanine ligase: 125825404.

## Lutein biosynthesis, plants, lycopene => lutein (module M01040, partly present)
(1) Lycopene <=> delta-Carotene (R06963, EC 5.5.1.18). Catalysed by lycopene epsilon-cyclase: 125811648.
(2) delta-Carotene <=> alpha-Carotene. Reaction R06962.
(3) alpha-Carotene <=> Zeinoxanthin. alpha-Carotene + 2 Reduced ferredoxin + H+ + Oxygen <=> Zeinoxanthin + 2 Oxidized ferredoxin + H2O (R07530, EC 1.14.-.-). Catalysed by beta-ring hydroxylase: 125831591.
(4) Zeinoxanthin <=> Lutein. Zeinoxanthin + [Reduced NADPH---hemoprotein reductase] + Oxygen <=> Lutein + [Oxidized NADPH---hemoprotein reductase] + H2O (R07531, EC 1.14.14.158). Catalysed by carotenoid epsilon hydroxylase: 125806799.

## Ornithine-ammonia cycle (module M00978, partly present)
(1) Ammonia <=> L-Glutamine. Reaction R00253.
(2) L-Glutamine <=> Carbamoyl phosphate. 2 ATP + L-Glutamine + HCO3- + H2O <=> 2 ADP + Orthophosphate + L-Glutamate + Carbamoyl phosphate (R00575, EC 6.3.5.5). Catalysed by carbamoyl-phosphate synthase large subunit: 125808040; carbamoyl-phosphate synthase small subunit: 125811640.
(3) Carbamoyl phosphate <=> L-Citrulline. Reaction R01398.
(4) L-Citrulline <=> N-(L-Arginino)succinate. ATP + L-Citrulline + L-Aspartate <=> AMP + Diphosphate + N-(L-Arginino)succinate (R01954, EC 6.3.4.5). Catalysed by argininosuccinate synthase: 125829821.
(5) N-(L-Arginino)succinate <=> L-Arginine. N-(L-Arginino)succinate <=> Fumarate + L-Arginine (R01086, EC 4.3.2.1). Catalysed by argininosuccinate lyase: 125814130.
(6) L-Arginine <=> CO2 + Ammonia. Reaction R13308.

## Flavonoid biosynthesis, naringenin => pelargonidin (module M00138, partly present)
(1) Naringenin <=> Dihydrokaempferol. Naringenin + 2-Oxoglutarate + Oxygen <=> Dihydrokaempferol + Succinate + CO2 (R02444, EC 1.14.11.9). Catalysed by naringenin 3-dioxygenase: 125822108.
(2) Dihydrokaempferol <=> cis-3,4-Leucopelargonidin. cis-3,4-Leucopelargonidin + NADP+ <=> Dihydrokaempferol + NADPH + H+ (R03123, EC 1.1.1.219). Catalysed by bifunctional dihydroflavonol 4-reductase/flavanone 4-reductase: 125821890.
(3) cis-3,4-Leucopelargonidin <=> Pelargonidin. Reaction R04276.

## Flavanone biosynthesis, p-coumaroyl-CoA => liquiritigenin (module M00940, partly present)
(1) p-Coumaroyl-CoA <=> Isoliquiritigenin. p-Coumaroyl-CoA + 3 Malonyl-CoA + NADPH + H+ <=> Isoliquiritigenin + 4 CoA + 3 CO2 + NADP+ + H2O (R06568, EC 2.3.1.170). Catalysed by chalcone synthase: 125828614, 125831137.
